Metabolic pathways - Chromobacterium violaceum (part 2 of 8)
KEGG pathway cvi01100
Organism: Chromobacterium violaceum (Prokaryotes > Bacteria > Betaproteobacteria > Chromobacterium)
Projected from a reference pathway through KEGG orthologs, so not all of it need apply to this organism.

[Cobalamin biosynthesis, cobyrinate a,c-diamide => cobalamin (module M00122, complete in this genome)]
Step 7: N1-(5-Phospho-alpha-D-ribosyl)-5,6-dimethylbenzimidazole <=> alpha-Ribazole. N1-(5-Phospho-alpha-D-ribosyl)-5,6-dimethylbenzimidazole + H2O <=> alpha-Ribazole + Orthophosphate (R04594, EC 3.1.3.73). Catalysed by alpha-ribazole phosphatase: gpmA (CV_0492).
Step 8: Adenosine-GDP-cobinamide + alpha-Ribazole <=> Cobamide coenzyme. Cobamide coenzyme + GMP <=> Adenosine-GDP-cobinamide + alpha-Ribazole (R05223, EC 2.7.8.26). Catalysed by adenosylcobinamide-GDP ribazoletransferase: cobS (CV_0491).

[Pimeloyl-ACP biosynthesis, BioC-BioH pathway, malonyl-ACP => pimeloyl-ACP (module M00572, complete in this genome)]
Step 1: Malonyl-[acyl-carrier protein] <=> Malonyl-[acp] methyl ester. S-Adenosyl-L-methionine + Malonyl-[acyl-carrier protein] <=> S-Adenosyl-L-homocysteine + Malonyl-[acp] methyl ester (R09543, EC 2.1.1.197). Catalysed by malonyl-CoA O-methyltransferase: bioC (CV_4376).
Step 2: Malonyl-[acp] methyl ester <=> 3-Ketoglutaryl-[acp] methyl ester. Malonyl-[acp] methyl ester + Malonyl-[acyl-carrier protein] <=> 3-Ketoglutaryl-[acp] methyl ester + CO2 + Acyl-carrier protein (R10115, EC 2.3.1.179). Catalysed by 3-oxoacyl-[acyl-carrier-protein] synthase II: CV_1541, fabF, CV_3948, CV_3949.
Step 3: 3-Ketoglutaryl-[acp] methyl ester <=> 3-Hydroxyglutaryl-[acp] methyl ester. 3-Ketoglutaryl-[acp] methyl ester + NADPH + H+ <=> 3-Hydroxyglutaryl-[acp] methyl ester + NADP+ (R10116, EC 1.1.1.100). Catalysed by 3-oxoacyl-[acyl-carrier protein] reductase: CV_1546, fabG1, fabG2, CV_3947.
Step 4: 3-Hydroxyglutaryl-[acp] methyl ester <=> Enoylglutaryl-[acp] methyl ester. 3-Hydroxyglutaryl-[acp] methyl ester <=> Enoylglutaryl-[acp] methyl ester + H2O (R10117, EC 4.2.1.59). Catalysed by 3-hydroxyacyl-[acyl-carrier-protein] dehydratase: fabZ, CV_3950.
Step 5: Enoylglutaryl-[acp] methyl ester <=> Glutaryl-[acp] methyl ester. Enoylglutaryl-[acp] methyl ester + NADPH + H+ <=> Glutaryl-[acp] methyl ester + NADP+ (R10118, EC 1.3.1.10). Catalysed by enoyl-[acyl-carrier protein] reductase I: fabI, CV_3743.
Step 6: Glutaryl-[acp] methyl ester <=> 3-Ketopimeloyl-[acp] methyl ester. Glutaryl-[acp] methyl ester + Malonyl-[acyl-carrier protein] <=> 3-Ketopimeloyl-[acp] methyl ester + CO2 + Acyl-carrier protein (R10119, EC 2.3.1.179). Catalysed by 3-oxoacyl-[acyl-carrier-protein] synthase II: CV_1541, fabF, CV_3948, CV_3949.
Step 7: 3-Ketopimeloyl-[acp] methyl ester <=> 3-Hydroxypimeloyl-[acp] methyl ester. 3-Ketopimeloyl-[acp] methyl ester + NADPH + H+ <=> 3-Hydroxypimeloyl-[acp] methyl ester + NADP+ (R10120, EC 1.1.1.100). Catalysed by 3-oxoacyl-[acyl-carrier protein] reductase: CV_1546, fabG1, fabG2, CV_3947.
Step 8: 3-Hydroxypimeloyl-[acp] methyl ester <=> Enoylpimeloyl-[acp] methyl ester. 3-Hydroxypimeloyl-[acp] methyl ester <=> Enoylpimeloyl-[acp] methyl ester + H2O (R10121, EC 4.2.1.59). Catalysed by 3-hydroxyacyl-[acyl-carrier-protein] dehydratase: fabZ, CV_3950.
Step 9: Enoylpimeloyl-[acp] methyl ester <=> Pimeloyl-[acyl-carrier protein] methyl ester. Enoylpimeloyl-[acp] methyl ester + NADPH + H+ <=> Pimeloyl-[acyl-carrier protein] methyl ester + NADP+ (R10122, EC 1.3.1.10). Catalysed by enoyl-[acyl-carrier protein] reductase I: fabI, CV_3743.
Step 10: Pimeloyl-[acyl-carrier protein] methyl ester <=> Pimeloyl-[acyl-carrier protein]. Pimeloyl-[acyl-carrier protein] methyl ester + H2O <=> Pimeloyl-[acyl-carrier protein] + Methanol (R09725, EC 3.1.1.85). Catalysed by pimeloyl-[acyl-carrier protein] methyl ester esterase: bioH (CV_4377).

[Histidine biosynthesis, PRPP => histidine (module M00026, complete in this genome)]
Step 1: 5-Phospho-alpha-D-ribose 1-diphosphate <=> 1-(5-Phospho-D-ribosyl)-ATP. 1-(5-Phospho-D-ribosyl)-ATP + Diphosphate <=> ATP + 5-Phospho-alpha-D-ribose 1-diphosphate (R01071, EC 2.4.2.17). Catalysed by ATP phosphoribosyltransferase: hisG (CV_0610); ATP phosphoribosyltransferase regulatory subunit: CV_3529.
Step 2: 1-(5-Phospho-D-ribosyl)-ATP <=> Phosphoribosyl-AMP. 1-(5-Phospho-D-ribosyl)-ATP + H2O <=> Phosphoribosyl-AMP + Diphosphate (R04035, EC 3.6.1.31). Catalysed by phosphoribosyl-ATP pyrophosphohydrolase: hisE (CV_0621).
Step 3: Phosphoribosyl-AMP <=> 5-(5-Phospho-D-ribosylaminoformimino)-1-(5-phosphoribosyl)-imidazole-4-carboxamide. Phosphoribosyl-AMP + H2O <=> 5-(5-Phospho-D-ribosylaminoformimino)-1-(5-phosphoribosyl)-imidazole-4-carboxamide (R04037, EC 3.5.4.19). Catalysed by phosphoribosyl-AMP cyclohydrolase: hisI (CV_0620).
Step 4: 5-(5-Phospho-D-ribosylaminoformimino)-1-(5-phosphoribosyl)-imidazole-4-carboxamide <=> N-(5'-Phospho-D-1'-ribulosylformimino)-5-amino-1-(5''-phospho-D-ribosyl)-4-imidazolecarboxamide (R04640, EC 5.3.1.16). Catalysed by phosphoribosylformimino-5-aminoimidazole carboxamide ribotide isomerase: hisA (CV_0617).
Step 5: N-(5'-Phospho-D-1'-ribulosylformimino)-5-amino-1-(5''-phospho-D-ribosyl)-4-imidazolecarboxamide <=> D-erythro-1-(Imidazol-4-yl)glycerol 3-phosphate. N-(5'-Phospho-D-1'-ribulosylformimino)-5-amino-1-(5''-phospho-D-ribosyl)-4-imidazolecarboxamide + L-Glutamine <=> D-erythro-1-(Imidazol-4-yl)glycerol 3-phosphate + 1-(5'-Phosphoribosyl)-5-amino-4-imidazolecarboxamide + L-Glutamate (R04558, EC 4.3.2.10). Catalysed by imidazole glycerol-phosphate synthase subunit HisF: hisF (CV_0618); imidazole glycerol-phosphate synthase subunit HisH: hisH (CV_0616).
Step 6: D-erythro-1-(Imidazol-4-yl)glycerol 3-phosphate <=> 3-(Imidazol-4-yl)-2-oxopropyl phosphate. D-erythro-1-(Imidazol-4-yl)glycerol 3-phosphate <=> 3-(Imidazol-4-yl)-2-oxopropyl phosphate + H2O (R03457, EC 4.2.1.19). Catalysed by imidazoleglycerol-phosphate dehydratase: hisB (CV_0614).
Step 7: 3-(Imidazol-4-yl)-2-oxopropyl phosphate <=> L-Histidinol phosphate. L-Histidinol phosphate + 2-Oxoglutarate <=> 3-(Imidazol-4-yl)-2-oxopropyl phosphate + L-Glutamate (R03243, EC 2.6.1.9). Catalysed by histidinol-phosphate aminotransferase: CV_0038, hisC (CV_0613).
Step 8: L-Histidinol phosphate <=> L-Histidinol. Reaction R03013. No gene is listed for this step.
Step 9: L-Histidinol <=> L-Histidinal. L-Histidinol + NAD+ <=> L-Histidinal + NADH + H+ (R03012, EC 1.1.1.23). Catalysed by histidinol dehydrogenase: hisD (CV_0611).
Step 10: L-Histidinal <=> L-Histidine. L-Histidinal + H2O + NAD+ <=> L-Histidine + NADH + H+ (R01163, EC 1.1.1.23). Catalysed by histidinol dehydrogenase: hisD.

[Deoxyribonucleotide biosynthesis, ADP/GDP/CDP/UDP => dATP/dGTP/dCTP/dUTP (module M00053, complete in this genome)]
Step 1: ADP <=> dADP. dADP + Thioredoxin disulfide + H2O <=> Thioredoxin + ADP (R02017, EC 1.17.4.1). Catalysed by ribonucleoside-diphosphate reductase alpha chain: nrdE (CV_1446), nrdA (CV_2287); ribonucleoside-diphosphate reductase beta chain: nrdB (CV_2284).
Step 2: dADP <=> dATP. ATP + dADP <=> ADP + dATP (R01137, EC 2.7.4.6). Catalysed by nucleoside-diphosphate kinase: ndk (CV_3542).
Step 3: New starting compound: GDP <=> dGDP. dGDP + Thioredoxin disulfide + H2O <=> GDP + Thioredoxin (R02019, EC 1.17.4.1). Catalysed by ribonucleoside-diphosphate reductase alpha chain: nrdE, nrdA; ribonucleoside-diphosphate reductase beta chain: nrdB.
Step 4: dGDP <=> dGTP. ATP + dGDP <=> ADP + dGTP (R01857, EC 2.7.4.6). Catalysed by nucleoside-diphosphate kinase: ndk.
Step 5: New starting compound: CDP <=> dCDP. dCDP + Thioredoxin disulfide + H2O <=> Thioredoxin + CDP (R02024, EC 1.17.4.1). Catalysed by ribonucleoside-diphosphate reductase alpha chain: nrdE, nrdA; ribonucleoside-diphosphate reductase beta chain: nrdB.
Step 6: dCDP <=> dCTP. ATP + dCDP <=> ADP + dCTP (R02326, EC 2.7.4.6). Catalysed by nucleoside-diphosphate kinase: ndk.
Step 7: New starting compound: UDP <=> dUDP. dUDP + Thioredoxin disulfide + H2O <=> Thioredoxin + UDP (R02018, EC 1.17.4.1). Catalysed by ribonucleoside-diphosphate reductase alpha chain: nrdE, nrdA; ribonucleoside-diphosphate reductase beta chain: nrdB.
Step 8: dUDP <=> dUTP. ATP + dUDP <=> ADP + dUTP (R02331, EC 2.7.4.6). Catalysed by nucleoside-diphosphate kinase: ndk.

[Siroheme biosynthesis, glutamyl-tRNA => siroheme (module M00846, complete in this genome)]
Step 1: L-Glutamyl-tRNA(Glu) <=> (S)-4-Amino-5-oxopentanoate. Reaction R04109 (hemA), as in step 2 of module M00121.
Step 2: (S)-4-Amino-5-oxopentanoate <=> 5-Aminolevulinate. Reaction R02272 (hemL, CV_2819), as in step 3 of module M00121.
Step 3: 5-Aminolevulinate <=> Porphobilinogen. Reaction R00036 (hemB), as in step 4 of module M00121.
Step 4: Porphobilinogen <=> Hydroxymethylbilane. Reaction R00084 (hemC), as in step 5 of module M00121.
Step 5: Hydroxymethylbilane <=> Uroporphyrinogen III. Reaction R03165 (hemD), as in step 6 of module M00121.
Step 6: Uroporphyrinogen III <=> Precorrin 2. 2 S-Adenosyl-L-methionine + Uroporphyrinogen III <=> 2 S-Adenosyl-L-homocysteine + Precorrin 2 (R03194, EC 2.1.1.107). Catalysed by uroporphyrin-III C-methyltransferase / precorrin-2 dehydrogenase / sirohydrochlorin ferrochelatase: cobA2 (CV_0813); uroporphyrin-III C-methyltransferase: cobA1 (CV_1569); uroporphyrin-III C-methyltransferase: hemX (CV_0051).
Step 7: Precorrin 2 <=> Sirohydrochlorin. Precorrin 2 + NAD+ <=> Sirohydrochlorin + NADH + H+ (R03947, EC 1.3.1.76). Catalysed by uroporphyrin-III C-methyltransferase / precorrin-2 dehydrogenase / sirohydrochlorin ferrochelatase: cobA2.
Step 8: Sirohydrochlorin <=> Siroheme. Siroheme + 2 H+ <=> Fe2+ + Sirohydrochlorin (R02864, EC 4.99.1.4). Catalysed by uroporphyrin-III C-methyltransferase / precorrin-2 dehydrogenase / sirohydrochlorin ferrochelatase: cobA2.

[PreQ1 biosynthesis, GTP => 7-Aminomethyl-7-deazaguanine (module M00988, complete in this genome)]
Step 1: GTP <=> Formamidopyrimidine nucleoside triphosphate. Reaction R00428 (folE, mtrA), as in step 1 of module M00126.
Step 2: Formamidopyrimidine nucleoside triphosphate <=> 2,5-Diaminopyrimidine nucleoside triphosphate. Reaction R05046 (folE, mtrA), as in step 2 of module M00126.
Step 3: 2,5-Diaminopyrimidine nucleoside triphosphate <=> 2,5-Diamino-6-(5'-triphosphoryl-3',4'-trihydroxy-2'-oxopentyl)-amino-4-oxopyrimidine. Reaction R05048 (folE, mtrA), as in step 3 of module M00126.
Step 4: 2,5-Diamino-6-(5'-triphosphoryl-3',4'-trihydroxy-2'-oxopentyl)-amino-4-oxopyrimidine <=> 7,8-Dihydroneopterin 3'-triphosphate. Reaction R04639 (folE, mtrA), as in step 4 of module M00126.
Step 5: 7,8-Dihydroneopterin 3'-triphosphate <=> 6-Carboxy-5,6,7,8-tetrahydropterin. 7,8-Dihydroneopterin 3'-triphosphate + H2O <=> 6-Carboxy-5,6,7,8-tetrahydropterin + Acetaldehyde + Triphosphate (R09959, EC 4.1.2.50). Catalysed by 6-pyruvoyltetrahydropterin/6-carboxytetrahydropterin synthase: CV_3508.
Step 6: 6-Carboxy-5,6,7,8-tetrahydropterin <=> 7-Carboxy-7-carbaguanine. 6-Carboxy-5,6,7,8-tetrahydropterin <=> 7-Carboxy-7-carbaguanine + Ammonia (R10002, EC 4.3.99.3). Catalysed by 7-carboxy-7-deazaguanine synthase: CV_3509.
Step 7: 7-Carboxy-7-carbaguanine <=> 7-Cyano-7-carbaguanine. 2 ATP + Ammonia + 7-Carboxy-7-carbaguanine <=> 2 AMP + 2 Diphosphate + 7-Cyano-7-carbaguanine (R09978, EC 6.3.4.20). Catalysed by 7-cyano-7-deazaguanine synthase: CV_3507.
Step 8: 7-Cyano-7-carbaguanine <=> 7-Aminomethyl-7-carbaguanine. 7-Aminomethyl-7-carbaguanine + 2 NADP+ <=> 7-Cyano-7-carbaguanine + 2 NADPH + 2 H+ (R07605, EC 1.7.1.13). Catalysed by 7-cyano-7-deazaguanine reductase: CV_3750.

[Methylcitrate cycle (module M00982, complete in this genome)]
Step 1: Oxaloacetate + Propanoyl-CoA <=> 2-Methylcitrate. 2-Methylcitrate + CoA <=> Propanoyl-CoA + Oxaloacetate + H2O (R00931, EC 2.3.3.5). Catalysed by 2-methylcitrate synthase: prpC.
Step 2: 2-Methylcitrate <=> 2-Methyl-trans-aconitate. 2-Methylcitrate <=> 2-Methyl-trans-aconitate + H2O (R11263, EC 4.2.1.117). Catalysed by 2-methylcitrate dehydratase (2-methyl-trans-aconitate forming): acnA2 (CV_2054).
Step 3: 2-Methyl-trans-aconitate <=> (Z)-But-2-ene-1,2,3-tricarboxylate (R11264, EC 5.3.3.-). Catalysed by 2-methylaconitate isomerase: CV_2031, CV_2053.
Step 4: (Z)-But-2-ene-1,2,3-tricarboxylate <=> (2S,3R)-3-Hydroxybutane-1,2,3-tricarboxylate. (2S,3R)-3-Hydroxybutane-1,2,3-tricarboxylate <=> (Z)-But-2-ene-1,2,3-tricarboxylate + H2O (R04425, EC 4.2.1.99). Catalysed by aconitate hydratase 2 / 2-methylisocitrate dehydratase: acnB; aconitate hydratase A / 2-methylisocitrate dehydratase: acnA1.
Step 5: (2S,3R)-3-Hydroxybutane-1,2,3-tricarboxylate <=> Succinate. (2S,3R)-3-Hydroxybutane-1,2,3-tricarboxylate <=> Pyruvate + Succinate (R00409, EC 4.1.3.30). Catalysed by isocitrate/methylisocitrate lyase: aceA (CV_1641); methylisocitrate lyase: prpB (CV_2057).
Step 6: Succinate <=> Fumarate. Reaction R02164 (sdhA, sdhB, sdhC, sdhD, frdA, frdB, frdC, frdD), as in step 8 of module M00009.
Step 7: Fumarate <=> (S)-Malate. Reaction R01082 (fumA, fumC), as in step 9 of module M00009.
Step 8: (S)-Malate <=> Oxaloacetate. Reaction R00342 (mdh), as in step 10 of module M00009.

[Shikimate pathway, phosphoenolpyruvate + erythrose-4P => chorismate (module M00022, complete in this genome)]
Step 1: Phosphoenolpyruvate + D-Erythrose 4-phosphate <=> 2-Dehydro-3-deoxy-D-arabino-heptonate 7-phosphate. Phosphoenolpyruvate + D-Erythrose 4-phosphate + H2O <=> 2-Dehydro-3-deoxy-D-arabino-heptonate 7-phosphate + Orthophosphate (R01826, EC 2.5.1.54). Catalysed by 3-deoxy-7-phosphoheptulonate synthase: aroG (CV_0173), aroF (CV_1481); 3-deoxy-7-phosphoheptulonate synthase: CV_2358.
Step 2: 2-Dehydro-3-deoxy-D-arabino-heptonate 7-phosphate <=> 3-Dehydroquinate. 2-Dehydro-3-deoxy-D-arabino-heptonate 7-phosphate <=> 3-Dehydroquinate + Orthophosphate (R03083, EC 4.2.3.4). Catalysed by 3-dehydroquinate synthase: aroB (CV_0827), CV_2833.
Step 3: 3-Dehydroquinate <=> 3-Dehydroshikimate. 3-Dehydroquinate <=> 3-Dehydroshikimate + H2O (R03084, EC 4.2.1.10). Catalysed by 3-dehydroquinate dehydratase II: aroQ (CV_0987).
Step 4: 3-Dehydroshikimate <=> Shikimate. Shikimate + NADP+ <=> 3-Dehydroshikimate + NADPH + H+ (R02413, EC 1.1.1.25). Catalysed by shikimate dehydrogenase: aroE (CV_3587).
Step 5: Shikimate <=> Shikimate 3-phosphate. ATP + Shikimate <=> ADP + Shikimate 3-phosphate (R02412, EC 2.7.1.71). Catalysed by shikimate kinase: aroK (CV_0828).
Step 6: Shikimate 3-phosphate <=> 5-O-(1-Carboxyvinyl)-3-phosphoshikimate. Phosphoenolpyruvate + Shikimate 3-phosphate <=> Orthophosphate + 5-O-(1-Carboxyvinyl)-3-phosphoshikimate (R03460, EC 2.5.1.19). Catalysed by 3-phosphoshikimate 1-carboxyvinyltransferase: aroA (CV_3048).
Step 7: 5-O-(1-Carboxyvinyl)-3-phosphoshikimate <=> Chorismate. 5-O-(1-Carboxyvinyl)-3-phosphoshikimate <=> Chorismate + Orthophosphate (R01714, EC 4.2.3.5). Catalysed by chorismate synthase: aroC (CV_1187).

[De novo pyrimidine biosynthesis, glutamine (+ PRPP) => UMP (module M00051, complete in this genome)]
Step 1: L-Glutamine <=> Carbamoyl phosphate. 2 ATP + L-Glutamine + HCO3- + H2O <=> 2 ADP + Orthophosphate + L-Glutamate + Carbamoyl phosphate (R00575, EC 6.3.5.5). Catalysed by carbamoyl-phosphate synthase large subunit: carB (CV_3802); carbamoyl-phosphate synthase small subunit: carA (CV_3804).
Step 2: Carbamoyl phosphate <=> N-Carbamoyl-L-aspartate. Carbamoyl phosphate + L-Aspartate <=> Orthophosphate + N-Carbamoyl-L-aspartate (R01397, EC 2.1.3.2). Catalysed by aspartate carbamoyltransferase catalytic subunit: pyrB (CV_0369); aspartate carbamoyltransferase regulatory subunit: pyrI (CV_0370).
Step 3: N-Carbamoyl-L-aspartate <=> (S)-Dihydroorotate. (S)-Dihydroorotate + H2O <=> N-Carbamoyl-L-aspartate (R01993, EC 3.5.2.3). Catalysed by dihydroorotase: pyrC (CV_4330).
Step 4: (S)-Dihydroorotate <=> Orotate. (S)-Dihydroorotate + Fumarate <=> Orotate + Succinate (R01867, EC 1.3.98.1). Catalysed by dihydroorotate dehydrogenase (fumarate): pydA (CV_3551). Alternatively: (S)-Dihydroorotate + Quinone <=> Orotate + Hydroquinone (R01868, EC 1.3.5.2). Catalysed by dihydroorotate dehydrogenase: pyrD (CV_1812).
Step 5: Orotate + 5-Phospho-alpha-D-ribose 1-diphosphate <=> Orotidine 5'-phosphate. Orotidine 5'-phosphate + Diphosphate <=> Orotate + 5-Phospho-alpha-D-ribose 1-diphosphate (R01870, EC 2.4.2.10). Catalysed by orotate phosphoribosyltransferase: pyrE (CV_4248).
Step 6: Orotidine 5'-phosphate <=> UMP. Orotidine 5'-phosphate <=> UMP + CO2 (R00965, EC 4.1.1.23). Catalysed by orotidine-5'-phosphate decarboxylase: pyrF (CV_3042).

[UDP-MurNAc biosynthesis, Fru-6P => UDP-MurNAc (module M00995, complete in this genome)]
Step 1: D-Fructose 6-phosphate <=> D-Glucosamine 6-phosphate. L-Glutamine + D-Fructose 6-phosphate <=> L-Glutamate + D-Glucosamine 6-phosphate (R00768, EC 2.6.1.16). Catalysed by glutamine---fructose-6-phosphate transaminase (isomerizing): CV_0557, glmS (CV_0677).
Step 2: D-Glucosamine 6-phosphate <=> alpha-D-Glucosamine 1-phosphate. alpha-D-Glucosamine 1-phosphate <=> D-Glucosamine 6-phosphate (R02060, EC 5.4.2.10). Catalysed by phosphoglucosamine mutase: glmM (CV_3795).
Step 3: alpha-D-Glucosamine 1-phosphate <=> N-Acetyl-alpha-D-glucosamine 1-phosphate. Acetyl-CoA + alpha-D-Glucosamine 1-phosphate <=> CoA + N-Acetyl-alpha-D-glucosamine 1-phosphate (R05332, EC 2.3.1.157). Catalysed by bifunctional UDP-N-acetylglucosamine pyrophosphorylase / glucosamine-1-phosphate N-acetyltransferase: glmU (CV_0674), CV_3103.
Step 4: N-Acetyl-alpha-D-glucosamine 1-phosphate <=> UDP-N-acetyl-alpha-D-glucosamine. UTP + N-Acetyl-alpha-D-glucosamine 1-phosphate <=> Diphosphate + UDP-N-acetyl-alpha-D-glucosamine (R00416, EC 2.7.7.23). Catalysed by bifunctional UDP-N-acetylglucosamine pyrophosphorylase / glucosamine-1-phosphate N-acetyltransferase: glmU, CV_3103.
Step 5: UDP-N-acetyl-alpha-D-glucosamine <=> UDP-N-acetyl-3-(1-carboxyvinyl)-D-glucosamine. Phosphoenolpyruvate + UDP-N-acetyl-alpha-D-glucosamine <=> UDP-N-acetyl-3-(1-carboxyvinyl)-D-glucosamine + Orthophosphate (R00660, EC 2.5.1.7). Catalysed by UDP-N-acetylglucosamine 1-carboxyvinyltransferase: murA (CV_0440).
Step 6: UDP-N-acetyl-3-(1-carboxyvinyl)-D-glucosamine <=> UDP-N-acetylmuramate. UDP-N-acetylmuramate + NAD+ <=> UDP-N-acetyl-3-(1-carboxyvinyl)-D-glucosamine + NADH + H+ (R03191, EC 1.3.1.98). Catalysed by UDP-N-acetylmuramate dehydrogenase: murB (CV_1592). Alternatively: UDP-N-acetylmuramate + NADP+ <=> UDP-N-acetyl-3-(1-carboxyvinyl)-D-glucosamine + NADPH + H+ (R03192, EC 1.3.1.98). Catalysed by UDP-N-acetylmuramate dehydrogenase: murB.

[Tryptophan biosynthesis, chorismate => tryptophan (module M00023, complete in this genome)]
Step 1: Chorismate <=> Anthranilate. Chorismate + Ammonia <=> Anthranilate + Pyruvate + H2O (R00985, EC 4.1.3.27). Catalysed by anthranilate synthase component I: trpE (CV_2179); anthranilate synthase component II: pabA (CV_2175); anthranilate synthase: CV_0568. Alternatively: Chorismate + L-Glutamine <=> Anthranilate + Pyruvate + L-Glutamate (R00986, EC 4.1.3.27). Catalysed by anthranilate synthase component I: trpE; anthranilate synthase component II: pabA; anthranilate synthase: CV_0568.
Step 2: Anthranilate <=> N-(5-Phospho-D-ribosyl)anthranilate. N-(5-Phospho-D-ribosyl)anthranilate + Diphosphate <=> Anthranilate + 5-Phospho-alpha-D-ribose 1-diphosphate (R01073, EC 2.4.2.18). Catalysed by anthranilate phosphoribosyltransferase: trpD (CV_2173).
Step 3: N-(5-Phospho-D-ribosyl)anthranilate <=> 1-(2-Carboxyphenylamino)-1-deoxy-D-ribulose 5-phosphate (R03509, EC 5.3.1.24). Catalysed by phosphoribosylanthranilate isomerase: trpF (CV_2763).
Step 4: 1-(2-Carboxyphenylamino)-1-deoxy-D-ribulose 5-phosphate <=> Indoleglycerol phosphate. 1-(2-Carboxyphenylamino)-1-deoxy-D-ribulose 5-phosphate <=> Indoleglycerol phosphate + CO2 + H2O (R03508, EC 4.1.1.48). Catalysed by indole-3-glycerol phosphate synthase: trpC (CV_2712).
Step 5: Indoleglycerol phosphate <=> L-Tryptophan. L-Serine + Indoleglycerol phosphate <=> L-Tryptophan + D-Glyceraldehyde 3-phosphate + H2O (R02722, EC 4.2.1.20). Catalysed by tryptophan synthase alpha chain: trpA (CV_2761); tryptophan synthase beta chain: trpB (CV_2762).

[Glyoxylate cycle (module M00012, complete in this genome)]
Step 1: Acetyl-CoA + Oxaloacetate <=> Citrate. Reaction R00351 (gtlA, prpC), as in step 1 of module M00009.
Step 2: Citrate <=> cis-Aconitate. Reaction R01325 (acnA1, acnB), as in step 2 of module M00009.
Step 3: cis-Aconitate <=> Isocitrate. Reaction R01900 (acnA1, acnB), as in step 2 of module M00009.
Step 4: Isocitrate <=> Glyoxylate. Isocitrate <=> Succinate + Glyoxylate (R00479, EC 4.1.3.1). Catalysed by isocitrate/methylisocitrate lyase: aceA.
Step 5: Acetyl-CoA + Glyoxylate <=> (S)-Malate. (S)-Malate + CoA <=> Acetyl-CoA + H2O + Glyoxylate (R00472, EC 2.3.3.9). Catalysed by malate synthase: aceB (CV_3304).
Step 6: (S)-Malate <=> Oxaloacetate. Reaction R00342 (mdh), as in step 10 of module M00009.

[Threonine biosynthesis, aspartate => homoserine => threonine (module M00018, complete in this genome)]
Step 1: L-Aspartate <=> 4-Phospho-L-aspartate. Reaction R00480 (lysC), as in step 1 of module M00016.
Step 2: 4-Phospho-L-aspartate <=> L-Aspartate 4-semialdehyde. Reaction R02291 (usg, asd), as in step 2 of module M00016.
Step 3: L-Aspartate 4-semialdehyde <=> L-Homoserine. L-Homoserine + NAD+ <=> L-Aspartate 4-semialdehyde + NADH + H+ (R01773, EC 1.1.1.3). Catalysed by homoserine dehydrogenase: metL (CV_0996). Alternatively: L-Homoserine + NADP+ <=> L-Aspartate 4-semialdehyde + NADPH + H+ (R01775, EC 1.1.1.3). Catalysed by homoserine dehydrogenase: metL.
Step 4: L-Homoserine <=> O-Phospho-L-homoserine. ATP + L-Homoserine <=> ADP + O-Phospho-L-homoserine (R01771, EC 2.7.1.39). Catalysed by homoserine kinase type II: thrB (CV_0776).
Step 5: O-Phospho-L-homoserine <=> L-Threonine. O-Phospho-L-homoserine + H2O <=> L-Threonine + Orthophosphate (R01466, EC 4.2.3.1). Catalysed by threonine synthase: thrC (CV_0997).

[Pyrimidine deoxyribonucleotide biosynthesis, UDP => dTTP (module M00938, complete in this genome)]
Step 1: UDP <=> dUDP. Reaction R02018 (nrdE, nrdA, nrdB), as in step 7 of module M00053.
Step 2: dUDP <=> dUTP. Reaction R02331 (ndk), as in step 8 of module M00053.
Step 3: dUTP <=> dUMP. dUTP + H2O <=> dUMP + Diphosphate (R02100, EC 3.6.1.23). Catalysed by dUTP diphosphatase: dut (CV_3081).
Step 4: dUMP <=> dTMP. dUMP + 5,10-Methylenetetrahydrofolate <=> Dihydrofolate + dTMP (R02101, EC 2.1.1.45). Catalysed by thymidylate synthase: thyA (CV_1027).
Step 5: dTMP <=> dTDP. ATP + dTMP <=> ADP + dTDP (R02094, EC 2.7.4.9). Catalysed by dTMP kinase: tmk (CV_3723).
Step 6: dTDP <=> dTTP. ATP + dTDP <=> ADP + dTTP (R02093, EC 2.7.4.6). Catalysed by nucleoside-diphosphate kinase: ndk.

[Guanine ribonucleotide biosynthesis, IMP => GDP,GTP (module M00050, complete in this genome)]
Step 1: IMP <=> Xanthosine 5'-phosphate. IMP + NAD+ + H2O <=> Xanthosine 5'-phosphate + NADH + H+ (R01130, EC 1.1.1.205). Catalysed by IMP dehydrogenase: guaB (CV_1303).
Step 2: Xanthosine 5'-phosphate <=> GMP. ATP + Xanthosine 5'-phosphate + Ammonia <=> AMP + Diphosphate + GMP (R01230, EC 6.3.5.2). Catalysed by GMP synthase (glutamine-hydrolysing): guaA (CV_3465), CV_3746. Alternatively: ATP + Xanthosine 5'-phosphate + L-Glutamine + H2O <=> AMP + Diphosphate + GMP + L-Glutamate (R01231, EC 6.3.5.2). Catalysed by GMP synthase (glutamine-hydrolysing): guaA, CV_3746.
Step 3: GMP <=> GDP. ATP + GMP <=> ADP + GDP (R00332, EC 2.7.4.8). Catalysed by guanylate kinase: gmk (CV_3770).
Step 4: GDP <=> GTP. ATP + GDP <=> ADP + GTP (R00330, EC 2.7.4.6). Catalysed by nucleoside-diphosphate kinase: ndk.

[Pyrimidine ribonucleotide biosynthesis, UMP => UDP/UTP,CDP/CTP (module M00052, complete in this genome)]
Step 1: UMP <=> UDP. ATP + UMP <=> ADP + UDP (R00158, EC 2.7.4.22). Catalysed by uridylate kinase: pyrH (CV_2198).
Step 2: UDP <=> UTP. ATP + UDP <=> ADP + UTP (R00156, EC 2.7.4.6). Catalysed by nucleoside-diphosphate kinase: ndk.
Step 3: UTP <=> CTP. ATP + UTP + Ammonia <=> ADP + Orthophosphate + CTP (R00571, EC 6.3.4.2). Catalysed by CTP synthase: pyrG (CV_3457). Alternatively: ATP + UTP + L-Glutamine + H2O <=> ADP + Orthophosphate + CTP + L-Glutamate (R00573, EC 6.3.4.2). Catalysed by CTP synthase: pyrG.
Step 4: CTP <=> CDP. ATP + CDP <=> ADP + CTP (R00570, EC 2.7.4.6). Catalysed by nucleoside-diphosphate kinase: ndk.

[ADP-LDmanHep biosynthesis, sedoheptulose-7P => ADP-LDmanHep (module M00064, complete in this genome)]
Step 1: Sedoheptulose 7-phosphate <=> D-glycero-beta-D-manno-Heptose 7-phosphate (R05645, EC 5.3.1.28). Catalysed by D-sedoheptulose 7-phosphate isomerase: lpcA (CV_0357), gmhA (CV_0655).
Step 2: D-glycero-beta-D-manno-Heptose 7-phosphate <=> D-glycero-beta-D-manno-Heptose 1,7-bisphosphate. ATP + D-glycero-beta-D-manno-Heptose 7-phosphate <=> ADP + D-glycero-beta-D-manno-Heptose 1,7-bisphosphate (R05646, EC 2.7.1.167). Catalysed by D-glycero-beta-D-manno-heptose-7-phosphate kinase: rfaE (CV_3040).
Step 3: D-glycero-beta-D-manno-Heptose 1,7-bisphosphate <=> D-glycero-beta-D-manno-Heptose 1-phosphate. D-glycero-beta-D-manno-Heptose 1,7-bisphosphate + H2O <=> D-glycero-beta-D-manno-Heptose 1-phosphate + Orthophosphate (R05647, EC 3.1.3.82). Catalysed by D-glycero-D-manno-heptose 1,7-bisphosphate phosphatase: CV_1657.
Step 4: D-glycero-beta-D-manno-Heptose 1-phosphate <=> ADP-D-glycero-beta-D-manno-heptose. ATP + D-glycero-beta-D-manno-Heptose 1-phosphate <=> Diphosphate + ADP-D-glycero-beta-D-manno-heptose (R05644, EC 2.7.7.70). Catalysed by D-glycero-beta-D-manno-heptose 1-phosphate adenylyltransferase: CV_0485.
Step 5: ADP-D-glycero-beta-D-manno-heptose <=> ADP-L-glycero-beta-D-manno-heptose (R05176, EC 5.1.3.20). Catalysed by ADP-L-glycero-D-manno-heptose 6-epimerase: rfaD (CV_3038).

[Tyrosine degradation, tyrosine => homogentisate (module M00044, complete in this genome)]
Step 1: L-Tyrosine <=> 3-(4-Hydroxyphenyl)pyruvate. L-Tyrosine + 2-Oxoglutarate <=> 3-(4-Hydroxyphenyl)pyruvate + L-Glutamate (R00734, EC 2.6.1.57, 2.6.1.9). Catalysed by histidinol-phosphate aminotransferase: CV_0038, hisC; aromatic-amino-acid transaminase: tyrB2 (CV_0331), tyrB1 (CV_2382).
Step 2: 3-(4-Hydroxyphenyl)pyruvate <=> Homogentisate. 3-(4-Hydroxyphenyl)pyruvate + Oxygen <=> Homogentisate + CO2 (R02521, EC 1.13.11.27). Catalysed by 4-hydroxyphenylpyruvate dioxygenase: hpd (CV_0969).
Step 3: Homogentisate <=> 4-Maleylacetoacetate. Homogentisate + Oxygen <=> 4-Maleylacetoacetate (R02519, EC 1.13.11.5). Catalysed by homogentisate 1,2-dioxygenase: hmgA (CV_0970).
Step 4: 4-Maleylacetoacetate <=> 4-Fumarylacetoacetate (R03181, EC 5.2.1.2). Catalysed by maleylacetoacetate isomerase: CV_0972.
Step 5: 4-Fumarylacetoacetate <=> Acetoacetate + Fumarate. Acetoacetate + Fumarate <=> 4-Fumarylacetoacetate + H2O (R01364, EC 3.7.1.2). Catalysed by fumarylacetoacetate (FAA) hydrolase: CV_0971.

[NAD biosynthesis, aspartate => quinolinate => NAD (module M00115, complete in this genome)]
Step 1: L-Aspartate <=> Iminoaspartate. L-Aspartate + Oxygen <=> Iminoaspartate + Hydrogen peroxide (R00481, EC 1.4.3.16). Catalysed by L-aspartate oxidase: nadB (CV_3930).
Step 2: Iminoaspartate <=> Quinolinate. Quinolinate + 2 H2O + Orthophosphate <=> Iminoaspartate + Glycerone phosphate (R04292, EC 2.5.1.72). Catalysed by quinolinate synthase: nadA (CV_3678).
Step 3: Quinolinate <=> Nicotinate D-ribonucleotide. Nicotinate D-ribonucleotide + Diphosphate + CO2 <=> Quinolinate + 5-Phospho-alpha-D-ribose 1-diphosphate (R03348, EC 2.4.2.19). Catalysed by nicotinate-nucleotide pyrophosphorylase (carboxylating): nadC (CV_1588).
Step 4: Nicotinate D-ribonucleotide <=> Deamino-NAD+. ATP + Nicotinate D-ribonucleotide <=> Diphosphate + Deamino-NAD+ (R03005, EC 2.7.7.18). Catalysed by nicotinate-nucleotide adenylyltransferase: CV_0519.
Step 5: Deamino-NAD+ <=> NAD+. ATP + Deamino-NAD+ + L-Glutamine + H2O <=> AMP + Diphosphate + NAD+ + L-Glutamate (R00257, EC 6.3.5.1). Catalysed by NAD+ synthase (glutamine-hydrolysing): nadE (CV_1616).

[Pentose phosphate pathway, non-oxidative phase, fructose-6P => ribose-5P (module M00007, complete in this genome)]
Step 1: D-Fructose 6-phosphate + D-Glyceraldehyde 3-phosphate <=> D-Erythrose 4-phosphate + D-Xylulose 5-phosphate (R01067, EC 2.2.1.1). Catalysed by transketolase: tktA (CV_0191), CV_2257.
Step 2: D-Erythrose 4-phosphate + D-Fructose 6-phosphate <=> Sedoheptulose 7-phosphate + D-Glyceraldehyde 3-phosphate. Sedoheptulose 7-phosphate + D-Glyceraldehyde 3-phosphate <=> D-Erythrose 4-phosphate + D-Fructose 6-phosphate (R08575, EC 2.2.1.2). Catalysed by transaldolase: talA (CV_0564).
Step 3: Sedoheptulose 7-phosphate + D-Glyceraldehyde 3-phosphate <=> D-Ribose 5-phosphate + D-Xylulose 5-phosphate (R01641, EC 2.2.1.1). Catalysed by transketolase: tktA, CV_2257.
Step 4: D-Xylulose 5-phosphate <=> D-Ribulose 5-phosphate. D-Ribulose 5-phosphate <=> D-Xylulose 5-phosphate (R01529, EC 5.1.3.1). Catalysed by ribulose-phosphate 3-epimerase: rpe (CV_2182).
Step 5: D-Ribulose 5-phosphate <=> D-Ribose 5-phosphate. D-Ribose 5-phosphate <=> D-Ribulose 5-phosphate (R01056, EC 5.3.1.6). Catalysed by ribose 5-phosphate isomerase A: rpiA (CV_1260).

[Coenzyme A biosynthesis, pantothenate => CoA (module M00120, complete in this genome)]
Step 1: Pantothenate <=> D-4'-Phosphopantothenate. ATP + Pantothenate <=> ADP + D-4'-Phosphopantothenate (R03018, EC 2.7.1.33). Catalysed by type III pantothenate kinase: CV_0487.
Step 2: D-4'-Phosphopantothenate <=> (R)-4'-Phosphopantothenoyl-L-cysteine. CTP + D-4'-Phosphopantothenate + L-Cysteine <=> CMP + Diphosphate + (R)-4'-Phosphopantothenoyl-L-cysteine (R04231, EC 6.3.2.5). Catalysed by phosphopantothenoylcysteine decarboxylase / phosphopantothenate---cysteine ligase: dfp (CV_3080).
Step 3: (R)-4'-Phosphopantothenoyl-L-cysteine <=> Pantetheine 4'-phosphate. (R)-4'-Phosphopantothenoyl-L-cysteine <=> Pantetheine 4'-phosphate + CO2 (R03269, EC 4.1.1.36). Catalysed by phosphopantothenoylcysteine decarboxylase / phosphopantothenate---cysteine ligase: dfp.
Step 4: Pantetheine 4'-phosphate <=> Dephospho-CoA. ATP + Pantetheine 4'-phosphate <=> Diphosphate + Dephospho-CoA (R03035, EC 2.7.7.3). Catalysed by pantetheine-phosphate adenylyltransferase: kdtB (CV_1103).
Step 5: Dephospho-CoA <=> CoA. ATP + Dephospho-CoA <=> ADP + CoA (R00130, EC 2.7.1.24). Catalysed by dephospho-CoA kinase: CV_3825.

[Biotin biosynthesis, pimeloyl-ACP/CoA => biotin (module M00123, complete in this genome)]
Step 1: Pimeloyl-[acyl-carrier protein] <=> 8-Amino-7-oxononanoate. Pimeloyl-[acyl-carrier protein] + L-Alanine <=> 8-Amino-7-oxononanoate + Acyl-carrier protein + CO2 (R10124, EC 2.3.1.47). Catalysed by 8-amino-7-oxononanoate synthase: bioF (CV_4380).
Step 2: New starting compound: Pimeloyl-CoA <=> 8-Amino-7-oxononanoate. Pimeloyl-CoA + L-Alanine <=> 8-Amino-7-oxononanoate + CoA + CO2 (R03210, EC 2.3.1.47). Catalysed by 8-amino-7-oxononanoate synthase: bioF.
Step 3: 8-Amino-7-oxononanoate <=> 7,8-Diaminononanoate. S-Adenosyl-L-methionine + 8-Amino-7-oxononanoate <=> S-Adenosyl-4-methylthio-2-oxobutanoate + 7,8-Diaminononanoate (R03231, EC 2.6.1.62). Catalysed by adenosylmethionine---8-amino-7-oxononanoate aminotransferase: bioA (CV_4210).
Step 4: 7,8-Diaminononanoate <=> Dethiobiotin. ATP + 7,8-Diaminononanoate + CO2 <=> ADP + Orthophosphate + Dethiobiotin (R03182, EC 6.3.3.3). Catalysed by dethiobiotin synthetase: bioD (CV_0598).
Step 5: Dethiobiotin <=> Biotin. Dethiobiotin + Sulfur donor + 2 S-Adenosyl-L-methionine + 2 e- + 2 H+ <=> Biotin + 2 L-Methionine + 2 5'-Deoxyadenosine (R01078, EC 2.8.1.6). Catalysed by biotin synthase: bioB (CV_4381).
